Glycine, serine and threonine metabolism in Lentilactobacillus parabuchneri
Subsystem of Lactobacillus parabuchneri strain FAM21835 (Tjmoutinho/Lactobacillus), a genome-scale metabolic model of Lentilactobacillus parabuchneri. It holds 17 reactions and 27 genes.
The model file names no subsystems; reactions are grouped by the subsystem or pathway that their identifiers have in BiGG, VMH, KEGG or MetaCyc, so a group may be only a fragment of its pathway.

reaction | equation | compartment | EC | gene rule | PMID
rxn00337_c: ATP:L-aspartate 4-phosphotransferase | ATP + L-Aspartate ⇌ ADP + 4-Phospho-L-aspartate | cytosol | 2.7.2.4 | (152331_._24_._peg_._1119 or 152331_._24_._peg_._1316) or 152331_._24_._peg_._1535 | -
rxn01643_c: L-Aspartate-4-semialdehyde:NADP+ oxidoreductase (phosphorylating) | NADPH + H+ + 4-Phospho-L-aspartate → NADP + Phosphate + L-Aspartate4-semialdehyde | cytosol | 1.2.1.11 | 152331_._24_._peg_._1127 or 152331_._24_._peg_._1127 | -
rxn01301_c: L-Homoserine:NAD+ oxidoreductase | NAD + L-Homoserine ⇌ NADH + H+ + L-Aspartate4-semialdehyde | cytosol | 1.1.1.3 | 152331_._24_._peg_._1317 or 152331_._24_._peg_._1317 | -
rxn01302_c: L-Homoserine:NADP+ oxidoreductase | NADP + L-Homoserine ⇌ NADPH + H+ + L-Aspartate4-semialdehyde | cytosol | 1.1.1.3 | 152331_._24_._peg_._1317 or 152331_._24_._peg_._1317 | -
rxn01102_c: ATP:(R)-glycerate 3-phosphotransferase | ATP + Glycerate ⇌ ADP + H+ + 3-Phosphoglycerate | cytosol | 2.7.1.31 | 152331_._24_._peg_._1375 | -
rxn01101_c: 3-Phospho-D-glycerate:NAD+ 2-oxidoreductase | NAD + 3-Phosphoglycerate ⇌ NADH + H+ + 3-Phosphonooxypyruvate | cytosol | 1.1.1.95 | 152331_._24_._peg_._1000 or 152331_._24_._peg_._1686 or 152331_._24_._peg_._1840 or 152331_._24_._peg_._254 or 152331_._24_._peg_._617 or 152331_._24_._peg_._69 | -
rxn02914_c: 3-Phosphoserine:2-oxoglutarate aminotransferase | 2-Oxoglutarate + phosphoserine ⇌ L-Glutamate + 3-Phosphonooxypyruvate | cytosol | 2.6.1.52 | 152331_._24_._peg_._616 | -
rxn01013_c: D-Glycerate:NADP+ 2-oxidoreductase | NADP + Glycerate ⇌ NADPH + H+ + Hydroxypyruvate | cytosol | 1.1.1.79, 1.1.1.81 | 152331_._24_._peg_._699 or 152331_._24_._peg_._699 | -
rxn01011_c: D-Glycerate:NAD+ 2-oxidoreductase | NAD + Glycerate ⇌ NADH + H+ + Hydroxypyruvate | cytosol | 1.1.1.26, 1.1.1.29, 1.1.1.81 | 152331_._24_._peg_._699 or 152331_._24_._peg_._699 or 152331_._24_._peg_._699 | -
rxn01300_c: ATP:L-homoserine O-phosphotransferase | ATP + L-Homoserine ⇌ ADP + H+ + O-Phospho-L-homoserine | cytosol | 2.7.1.39 | 152331_._24_._peg_._1319 or 152331_._24_._peg_._1808 | -
rxn01069_c: O-phospho-L-homoserine phosphate-lyase (adding water;L-threonine-forming) | H2O + O-Phospho-L-homoserine → Phosphate + L-Threonine | cytosol | 4.2.3.1, 4.2.99.2 | 152331_._24_._peg_._1318 | -
rxn12191_c: rxn12191 | NADP + Choline ⇌ NADPH + H+ + Betaine aldehyde | cytosol | 1.1.1.-, 1.1.1.1 | 152331_._24_._peg_._1511 or 152331_._24_._peg_._1897 or 152331_._24_._peg_._2105 or 152331_._24_._peg_._68 or 152331_._24_._peg_._950 | -
rxn10770_c: choline dehydrogenase | NAD + Choline ⇌ NADH + H+ + Betaine aldehyde | cytosol | 1.1.1.1 | 152331_._24_._peg_._1511 or 152331_._24_._peg_._1897 or 152331_._24_._peg_._2105 or 152331_._24_._peg_._68 or 152331_._24_._peg_._950 | -
rxn00166_c: D-serine ammonia-lyase | D-Serine → NH3 + Pyruvate | cytosol | 4.3.1.18 | 152331_._24_._peg_._1268 | -
rxn00692_c: 5,10-Methylenetetrahydrofolate:glycine hydroxymethyltransferase | H2O + Glycine + 5-10-Methylenetetrahydrofolate ⇌ L-Serine + Tetrahydrofolate | cytosol | 2.1.2.1 | 152331_._24_._peg_._23 | -
rxn01964_c: L-serine hydro-lyase [adding 1-C-(indol-3-yl)glycerol 3-phosphate; L-tryptophan and glyceraldehyde-3-phosphate-forming] | L-Serine + Indoleglycerol phosphate → H2O + L-Tryptophan + Glyceraldehyde3-phosphate | cytosol | 4.2.1.20 | 152331_._24_._peg_._1215 and 152331_._24_._peg_._1216 | -
rxn06600_c: S-aminomethyldihydrolipoylprotein:(6S)-tetrahydrofolate aminomethyltransferase (ammonia-forming) | Tetrahydrofolate + S-Aminomethyldihydrolipoylprotein → NH3 + 5-10-Methylenetetrahydrofolate + Dihydrolipolprotein | cytosol | 2.1.2.10 | 152331_._24_._peg_._502 | -